Lactobacillus helveticus strain MB2-1 (Tjmoutinho/Lactobacillus): Geraniol degradation
Organism: Lactobacillus helveticus
3 reactions and 3 genes.
The model file names no subsystems; reactions are grouped by the subsystem or pathway that their identifiers have in BiGG, VMH, KEGG or MetaCyc, so a group may be only a fragment of its pathway.

- H2O + NAD + Geranial ⇌ NADH + 2 H+ + Geranic acid in the cytosol. rxn07875 (EC 1.2.1.-, 1.2.1.86), encoded by 1587_._23_._peg_._982 or 1587_._23_._peg_._983 or 1587_._23_._peg_._984.
- H2O + NAD + (R)-(+)-Citronellal ⇌ NADH + 2 H+ + Citronellate in the cytosol. rxn07876 (EC 1.2.1.-), encoded by 1587_._23_._peg_._982 or 1587_._23_._peg_._983 or 1587_._23_._peg_._984.
- H2O + NAD + (S)-(-)-Citronellal ⇌ NADH + 2 H+ + Citronellate in the cytosol. rxn07885 (EC 1.2.1.-), encoded by 1587_._23_._peg_._982 or 1587_._23_._peg_._983 or 1587_._23_._peg_._984.